One subsystem of AGORA2 Bacteroides ovatus ATCC 8483, a genome-scale metabolic model of Bacteroides ovatus ATCC 8483, version 2.01: 16 reactions and 15 genes.

1. L-aspartate oxidase, EC 1.4.3.16
   L-aspartate + Water + O2 → Hydrogen peroxide + Ammonium + Oxaloacetate  (cytosol)
   Genes: 411476.11.peg.2433

2. L-aspartate oxidase, EC 1.4.3.16
   L-aspartate + O2 → Hydrogen peroxide + proton + Iminoaspartate  (cytosol)
   Genes: 411476.11.2433.peg

3. quinolinate synthase, EC 4.1.99.-
   Dihydroxyacetone phosphate + Iminoaspartate → 2 Water + hydrogenphosphate + quinolinate(2-)  (cytosol)
   Genes: 411476.11.2389.peg

4. Nicotinate-Nucleotide Diphosphorylase (Carboxylating), EC 2.4.2.19
   2 proton + 5-Phospho-alpha-D-ribose 1-diphosphate + quinolinate(2-) → Carbon dioxide + Nicotinate D-ribonucleotide + Diphosphate  (cytosol)
   Genes: 411476.11.3669.peg

5. Nicotinate-Nucleotide Adenylyltransferase, EC 2.7.7.1, 2.7.7.18
   ATP + proton + Nicotinate D-ribonucleotide → Deamino-NAD+ + Diphosphate  (cytosol)
   Genes: 411476.11.1050.peg

6. NAD synthase (nh3), EC 6.3.1.5, 6.3.5.1
   ATP + Deamino-NAD+ + Ammonium → AMP + proton + Nicotinamide adenine dinucleotide + Diphosphate  (cytosol)
   Genes: 411476.11.1117.peg

7. NAD Synthase (Glutamine-Hydrolysing), EC 6.3.5.1
   ATP + Deamino-NAD+ + L-glutamine + Water → AMP + L-glutamate + proton + Nicotinamide adenine dinucleotide + Diphosphate  (cytosol)
   Genes: 411476.11.peg.1117

8. Nicotinate-nucleotide dimethylbenzimidazole phosphoribosyltransferase, EC 2.4.2.21
   5,6-Dimethylbenzimidazole + Nicotinate D-ribonucleotide → N1-(5-Phospho-alpha-D-ribosyl)-5,6-dimethylbenzimidazole + proton + Nicotinate  (cytosol)
   Genes: 411476.11.peg.2754

9. NAPRTase, EC 2.4.2.11
   proton + Nicotinate + 5-Phospho-alpha-D-ribose 1-diphosphate → Nicotinate D-ribonucleotide + Diphosphate  (cytosol)
   Genes: 411476.11.peg.1073

10. Nicotinate D-Ribonucleotide Phosphohydrolase, EC 3.1.3.-, 3.1.3.5
   Water + Nicotinate D-ribonucleotide → Nicotinate D-ribonucleoside + hydrogenphosphate  (cytosol)
   Genes: 411476.11.peg.1849 or (411476.11.peg.538 and 411476.11.peg.539)

11. Nicotinate D-Ribonucleoside Kinase, EC 2.7.1.173
   ATP + Nicotinate D-ribonucleoside → ADP + proton + Nicotinate D-ribonucleotide  (cytosol)

12. nucleotide phosphatase, EC 2.4.2.1
   proton + Nicotinate + alpha-D-Ribose 1-phosphate ⇌ Nicotinate D-ribonucleoside + hydrogenphosphate  (cytosol)
   Genes: 411476.11.peg.2478 or 411476.11.peg.4543

13. L-aspartate oxidase, EC 1.4.3.16
   L-aspartate + FMN → Reduced FMN + proton + Iminoaspartate  (cytosol)
   Genes: 411476.11.peg.2433

14. NAD Kinase, EC 2.7.1.23
   ATP + Nicotinamide adenine dinucleotide → ADP + proton + Nicotinamide adenine dinucleotide phosphate  (cytosol)
   Genes: 411476.11.peg.1400

15. NAD kinase (dTTP), EC 2.7.1.23
   dTTP + Nicotinamide adenine dinucleotide → dTDP + proton + Nicotinamide adenine dinucleotide phosphate  (cytosol)
   Genes: 411476.11.peg.1400

16. Purine-Nucleoside Phosphorylase, EC 2.4.2.-, 2.4.2.1
   hydrogenphosphate + N-Ribosylnicotinamide ⇌ proton + Nicotinamide + alpha-D-Ribose 1-phosphate  (cytosol)
   Genes: 411476.11.peg.2478 or 411476.11.peg.4543

Subsystem: NAD metabolism